Steroid degradation in Enterobacter cloacae UCI 24
Subsystem of 1400147.3 (emmamglass/ProbioticsAndWomensHealth), a genome-scale metabolic model of Enterobacter cloacae UCI 24. It holds 3 reactions and 4 genes.
The model file names no subsystems; reactions are grouped by the subsystem or pathway that their identifiers have in BiGG, VMH, KEGG or MetaCyc, so a group may be only a fragment of its pathway.
Identifiers like dia:Dtpsy_2390 are KEGG genes, often of other species, which seem to stand in for this genome's matching genes.

- 5-Androstene-3,17-dione ⇌ Androstenedione in the cytosol. 5-androstene-3,17-dione delta5-delta4-isomerase (EC 5.3.3.1), encoded by dia:Dtpsy_2390.
- 3-HSA + O2 + FMNH2 → 3,4-Dihydroxy-9,10-secoandrosta-1,3,5(10)-triene-9,17-dione + H2O + FMN in the cytosol. 3-Hydroxy-9,10-Secoandrosta-1,3,5(10)-Triene-9,17-Dione,Fmnh2:Oxygen Oxidoreductase (EC 1.14.14.12), encoded by pha:PSHAa2140 or nov:TQ38_006875.
- 1,4-Androstadiene-3,17-dione + NADH + O2 + H+ → 9alpha-Hydroxyandrosta-1,4-diene-3,17-dione + H2O + NAD in the cytosol. Androsta-1,4-Diene-3,17-Dione,Nadh:Oxygen Oxidoreductase (9Alpha-Hydroxylating) (EC 1.14.13.142), encoded by aql:BXU06_10045.